A KEGG organism pathway
Organism: Pseudomonas aeruginosa PA38182 (Prokaryotes > Bacteria > other Gammaproteobacteria > Pseudomonas)
Projected from a reference pathway through KEGG orthologs, so not all of it need apply to this organism.
Only part of this genome's gene assignments is listed here.

[Reactions]
- Daidzin => Daidzein. Daidzin + H2O <=> Daidzein + beta-D-Glucose (R13051, EC 3.2.1.21). Catalysed by beta-glucosidase: bglX (BN889_01848).
- Genistin => Genistein. Genistin + H2O <=> Genistein + beta-D-Glucose (R13052, EC 3.2.1.21). Catalysed by beta-glucosidase: bglX.
- Isoquercitrin => Quercetin. Isoquercitrin + H2O <=> Quercetin + beta-D-Glucose (R13065, EC 3.2.1.21). Catalysed by beta-glucosidase: bglX.
- Naringenin 7-O-beta-D-glucoside => Naringenin. Naringenin 7-O-beta-D-glucoside + H2O <=> Naringenin + beta-D-Glucose (R13081, EC 3.2.1.21). Catalysed by beta-glucosidase: bglX.

The pathway described above: Degradation of flavonoids - Pseudomonas aeruginosa PA38182
KEGG pathway paeu00946
Class: Metabolism > Biosynthesis of other secondary metabolites
